Valine, leucine, and isoleucine metabolism in Lactobacillus delbrueckii subsp bulgaricus ND02
Subsystem of AGORA2 Lactobacillus delbrueckii subsp bulgaricus ND02, a genome-scale metabolic model of Lactobacillus delbrueckii subsp bulgaricus ND02, version 2.01. It holds 6 reactions and 3 genes.
Reactions are grouped by the subsystem they have in other AGORA2 strains.

- 2-Oxoglutarate + L-isoleucine ⇌ 3-methyl-2-oxopentanoate + L-glutamate in the cytoplasm. Isoleucine Transaminase (EC 2.6.1.42), encoded by 767455.3.1258_18.peg.
- 3-methyl-2-oxopentanoate + CoA + NAD+ → 2-methylbutanoyl-CoA(4-) + CO2 + NADH in the cytoplasm. 2-oxoisovalerate dehydrogenase (acylating; 3-methyl-2-oxopentanoate) (EC 1.2.1.25), no gene assigned.
- 2-Oxoglutarate + L-leucine ⇌ 4-methyl-2-oxopentanoate + L-glutamate in the cytoplasm. Leucine Transaminase (EC 2.6.1.42, 2.6.1.6, 2.6.1.67), encoded by 767455.3.1258_18.peg.
- 4-methyl-2-oxopentanoate + CoA + NAD+ ⇌ CO2 + Isovaleryl-CoA + NADH in the cytoplasm. 2-oxoisovalerate dehydrogenase (acylating; 4-methyl-2-oxopentaoate) (EC 1.2.1.25), no gene assigned.
- 2-Oxoglutarate + L-valine ⇌ 3-methyl-2-oxobutanoate + L-glutamate in the cytoplasm. Valine Transaminase (EC 2.6.1.42, 2.6.1.6), encoded by 767455.3.1258_18.peg.
- 2-methylacetoacetyl-CoA(4-) + CoA → Acetyl-CoA + Propanoyl-CoA in the cytoplasm. 2-Methylacetyl-CoA thiolase (EC 2.3.1.16), encoded by WP_013439428.1 or LDBND_RS04000.